Cardiolipin Biosynthesis CL(i-12:0/i-20:0/i-17:0/a-17:0)[rac] (PW614942)

Organism: Bos taurus
Category: Metabolic
Propagated by homology from PW501056

Description:
Cardiolipin (CL) is an important component of the inner mitochondrial membrane where it constitutes about 20% of the total lipid composition. It is essential for the optimal function of numerous enzymes that are involved in mitochondrial energy metabolism (Wikipedia). Cardiolipin biosynthesis occurs mainly in the mitochondria, but there also exists an alternative synthesis route for CDP-diacylglycerol that takes place in the endoplasmic reticulum. This second route may supplement this pathway. All membrane-localized enzymes are coloured dark green in the image. First, dihydroxyacetone phosphate (or glycerone phosphate) from glycolysis is used by the cytosolic enzyme glycerol-3-phosphate dehydrogenase [NAD(+)] to synthesize sn-glycerol 3-phosphate. Second, the mitochondrial outer membrane enzyme glycerol-3-phosphate acyltransferase esterifies an acyl-group to the sn-1 position of sn-glycerol 3-phosphate to form 1-acyl-sn-glycerol 3-phosphate (lysophosphatidic acid or LPA). Third, the enzyme 1-acyl-sn-glycerol-3-phosphate acyltransferase converts LPA into phosphatidic acid (PA or 1,2-diacyl-sn-glycerol 3-phosphate) by esterifying an acyl-group to the sn-2 position of the glycerol backbone. PA is then transferred to the inner mitochondrial membrane to continue cardiolipin synthesis. Fourth, magnesium-dependent phosphatidate cytidylyltransferase catalyzes the conversion of PA into CDP-diacylglycerol. Fifth, CDP-diacylglycerol--glycerol-3-phosphate 3-phosphatidyltransferase synthesizes phosphatidylglycerophosphate (PGP). Sixth, phosphatidylglycerophosphatase and protein-tyrosine phosphatase dephosphorylates PGP to form phosphatidylglycerol (PG). Last, cardiolipin synthase catalyzes the synthesis of cardiolipin by transferring a phosphatidyl group from a second CDP-diacylglycerol to PG. It requires a divalent metal cation cofactor.

Reactions among these elements:
1. Dihydroxyacetone phosphate + NADH => Glycerol 3-phosphate + NAD; catalysed by Glycerol-3-phosphate dehydrogenase [NAD(+)], cytoplasmic (GPD1)
2. Isododecanoyl-CoA + Glycerol 3-phosphate => Coenzyme A + LysoPA(i-12:0/0:0); catalysed by Glycerol-3-phosphate acyltransferase
3. LysoPA(i-12:0/0:0) + Isoeicosanoyl-CoA => PA(i-12:0/i-20:0) + Coenzyme A; catalysed by 1-Acyl-sn-glycerol-3-phosphate acyltransferase epsilon
4. Cytidine triphosphate + PA(i-12:0/i-20:0) => Pyrophosphate + CDP-DG(i-12:0/i-20:0); catalysed by Phosphatidate cytidylyltransferase 2
5. CDP-DG(i-12:0/i-20:0) + Glycerol 3-phosphate => PGP(i-12:0/i-20:0) + Cytidine monophosphate; catalysed by CDP-diacylglycerol--glycerol-3-phosphate 3-phosphatidyltransferase, mitochondrial

Proteins:
Glycerol-3-phosphate dehydrogenase [NAD(+)], cytoplasmic (GPD1, Q5EA88); Glycerol-3-phosphate dehydrogenase [NAD(+)], cytoplasmic (GPD1, Q2HJE6); Phosphatidate cytidylyltransferase 2 (CDS2, A0JNC1); CDP-diacylglycerol--glycerol-3-phosphate 3-phosphatidyltransferase, mitochondrial (PGS1, Q2KJ28); Glycerol-3-phosphate acyltransferase; 1-Acyl-sn-glycerol-3-phosphate acyltransferase epsilon; Phosphatidylglycerophosphatase and protein-tyrosine phosphatase 1; Cardiolipin synthase

Genes in the diagram:
GPAM, AGPAT4, PTPMT1, CRLS1

Metabolites:
CDP-DG(i-12:0/i-20:0); CDP-DG(i-17:0/a-17:0); Coenzyme A; Cytidine monophosphate; Cytidine triphosphate; Dihydroxyacetone phosphate; Glycerol 3-phosphate; Hydrogen Ion; Isododecanoyl-CoA; Isoeicosanoyl-CoA; LysoPA(i-12:0/0:0); NAD; NADH; PA(i-12:0/i-20:0); PG(16:0/16:0); PGP(i-12:0/i-20:0); Phosphate; Pyrophosphate; Water